Folate metabolism in Escherichia coli STEC B2F1
Subsystem of AGORA2 Escherichia coli STEC B2F1, a genome-scale metabolic model of Escherichia coli STEC B2F1, version 2.01. It holds 24 reactions and 19 genes.

1. 4-amino-4-deoxychorismate synthase, EC 2.6.1.85
   chorismate + L-glutamine → 4-amino-4-deoxychorismate + L-glutamate  (cytosol)
   Genes: 754084.3.1882_22.peg or 754084.3.3541_21.peg

2. 4-aminobenzoate synthase, EC 4.1.3.38
   4-amino-4-deoxychorismate → 4-Aminobenzoate + H+ + Pyruvate  (cytosol)
   Genes: 754084.3.998.peg

3. dihydropteroate synthase, EC 2.5.1.15
   2-Amino-4-hydroxy-6-hydroxymethyl-7,8-dihydropteridine + 4-Aminobenzoate → Dihydropteroate + H2O  (cytosol)
   Genes: BC34_RS06970

4. dihydrofolate synthase, EC 6.3.2.12
   ATP + Dihydropteroate + L-glutamate → ADP + 7,8-Dihydrofolate + H+ + phosphate  (cytosol)
   Genes: 754084.3.2418_11_19.peg

5. dihydrofolate reductase, EC 1.5.1.3
   7,8-Dihydrofolate + NADP+ ⇌ Folate + NADPH  (cytosol)
   Genes: BC34_RS14885 or BC34_RS00700

6. Dihydrofolate Reductase, EC 1.5.1.3
   7,8-Dihydrofolate + H+ + NADPH ⇌ NADP+ + 5,6,7,8-Tetrahydrofolate  (cytosol)
   Genes: 754084.3.4692_12.peg

7. TetrahydrofolateL-glutamate gamma-ligase (ADP-forming), EC 6.3.2.17
   ATP + L-glutamate + 5,6,7,8-Tetrahydrofolate → ADP + H+ + phosphate + Tetrahydrofolyl-[Glu](2)  (cytosol)
   Genes: 754084.3.2418_11_19.peg

8. dihydropteroate synthase, EC 2.5.1.15
   2-Amino-4-hydroxy-6-hydroxymethyl-7,8-dihydropteridine diphosphate + 4-Aminobenzoate → Dihydropteroate + Diphosphate  (cytosol)
   Genes: 754084.3.3382.peg

9. Folylpolyglutamate Synthetase (10Fthf), EC 6.3.2.17
   10-Formyltetrahydrofolate + ATP + 4 L-glutamate → 10-formyltetrahydrofolate-[Glu](5) + ADP + 3 H2O + H+ + phosphate  (cytosol)
   Genes: BC34_RS11360 and BC34_RS11360

10. alkaline phosphatase (Dihydroneopterin), EC 3.1.3.1
   7,8-dihydroneopterin 3-triphosphate(4-) + 3 H2O → Dihydroneopterin + 2 H+ + 3 phosphate  (cytosol)
   Genes: BC34_RS21570

11. dihydroneopterin aldolase, EC 4.1.2.25
   Dihydroneopterin → 2-Amino-4-hydroxy-6-hydroxymethyl-7,8-dihydropteridine + glycolaldehyde  (cytosol)
   Genes: 754084.3.3259_7.peg

12. 2-amino-4-hydroxy-6-hydroxymethyldihydropteridine diphosphokinase, EC 2.7.6.3
   2-Amino-4-hydroxy-6-hydroxymethyl-7,8-dihydropteridine + ATP → 2-Amino-4-hydroxy-6-hydroxymethyl-7,8-dihydropteridine diphosphate + AMP + H+  (cytosol)
   Genes: 754084.3.4786.peg

13. Meso-diaminopimelate D-dehydrogenase, EC 1.4.1.16
   meso-2,6-Diaminoheptanedioate + H2O + NADP+ ⇌ H+ + L-2-Amino-6-oxopimelate + NADPH + Ammonium  (cytosol)
   Genes: 754084.3.2917.peg

14. Dihydroneopterin triphosphate pyrophosphatase, EC 3.6.1.-
   7,8-dihydroneopterin 3-triphosphate(4-) + H2O → Dihydroneopterin monophosphate + H+ + Diphosphate  (cytosol)

15. Dihydroneopterin monophosphate dephosphorylase, EC 3.6.1.-
   Dihydroneopterin monophosphate + H2O → Dihydroneopterin + phosphate  (cytosol)

16. 5-Formethyltetrahydrofolate Cyclo-Ligase, EC 6.3.3.2
   5-formyltetrahydrofolate(2-) + ATP → ADP + 5,10-Methenyltetrahydrofolate + phosphate  (cytosol)
   Genes: BC34_RS08685

17. Methenyltetrahydrofolate Cyclohydrolase, EC 3.5.4.9
   H2O + 5,10-Methenyltetrahydrofolate ⇌ 10-Formyltetrahydrofolate + H+  (cytosol)
   Genes: BC34_RS20870 and BC34_RS20870

18. formyltetrahydrofolate deformylase, EC 3.5.1.10
   10-Formyltetrahydrofolate + H2O → Formate + H+ + 5,6,7,8-Tetrahydrofolate  (cytosol)
   Genes: BC34_RS17125

19. Methylenetetrahydrofolate Dehydrogenase (NADP), EC 1.5.1.5
   5,10-Methylenetetrahydrofolate + NADP+ ⇌ 5,10-Methenyltetrahydrofolate + NADPH  (cytosol)
   Genes: BC34_RS20870 and BC34_RS20870

20. methylenetetrahydrofolate reductase NADPH2, EC 1.5.1.20
   5-Methyltetrahydrofolate + NADP+ ⇌ 2 H+ + 5,10-Methylenetetrahydrofolate + NADPH  (cytosol)
   Genes: BC34_RS03055

21. GTP 7, 8-8, 9-Dihydrolase, EC 3.5.4.16
   GTP + H2O → Formamidopyrimidine nucleoside triphosphate  (cytosol)
   Genes: BC34_RS12145

22. Formamidopyrimidine Nucleoside Triphosphate 7, 8-8, 9-Dihydrolase, EC 3.5.4.16
   Formamidopyrimidine nucleoside triphosphate + H2O → 2,5-Diaminopyrimidine nucleoside triphosphate + Formate + H+  (cytosol)
   Genes: BC34_RS12145

23. GTP 7, 8-8, 9-Dihydrolase, EC 3.5.4.16
   2,5-Diaminopyrimidine nucleoside triphosphate → 2,5-Diamino-6-(5-triphosphoryl-3,4-trihydroxy-2-oxopentyl)- amino-4-oxopyrimidine  (cytosol)
   Genes: BC34_RS12145

24. 2-Amino-4-Hydroxy-6- (Erythro-1, 2, 3-Trihydroxypropyl) Dihydropteridine Triphosphate 7, 8-8, 9-Dihydrolase, EC 3.5.4.16
   7,8-dihydroneopterin 3-triphosphate(4-) + H2O → 2,5-Diamino-6-(5-triphosphoryl-3,4-trihydroxy-2-oxopentyl)- amino-4-oxopyrimidine  (cytosol)
   Genes: BC34_RS12145